Fatty acid biosynthesis - Streptococcus pyogenes A20 (serotype M1)
KEGG pathway spya00061
Organism: Streptococcus pyogenes A20 (serotype M1) (Prokaryotes > Bacteria > Bacilli > Streptococcus)
Genes are placed on KEGG's reference pathway by orthology. The organism may not use every step.
Class: Metabolism > Lipid metabolism

Fatty acid biosynthesis, elongation (module M00083, complete in this genome)
Step 1: Acetyl-[acyl-carrier protein] + Malonyl-[acyl-carrier protein] => Acetoacetyl-[acp]. Acetyl-[acyl-carrier protein] + Malonyl-[acyl-carrier protein] <=> Acetoacetyl-[acp] + CO2 + Acyl-carrier protein (R04355, EC 2.3.1.179). Catalysed by 3-oxoacyl-[acyl-carrier-protein] synthase II: fabF (A20_1538c).
Step 2: Acetoacetyl-[acp] <=> (3R)-3-Hydroxybutanoyl-[acyl-carrier protein]. (3R)-3-Hydroxybutanoyl-[acyl-carrier protein] + NADP+ <=> Acetoacetyl-[acp] + NADPH + H+ (R04533, EC 1.1.1.100). Catalysed by 3-oxoacyl-[acyl-carrier protein] reductase: fabG (A20_1539c), fabG2 (A20_0412).
Step 3: (3R)-3-Hydroxybutanoyl-[acyl-carrier protein] <=> But-2-enoyl-[acyl-carrier protein]. (3R)-3-Hydroxybutanoyl-[acyl-carrier protein] <=> But-2-enoyl-[acyl-carrier protein] + H2O (R04428, EC 4.2.1.59). Catalysed by 3-hydroxyacyl-[acyl-carrier-protein] dehydratase: fabZ (A20_1536c).
Step 4: But-2-enoyl-[acyl-carrier protein] <=> Butyryl-[acp]. Butyryl-[acp] + NAD+ <=> But-2-enoyl-[acyl-carrier protein] + NADH + H+ (R04429, EC 1.3.1.9). Catalysed by enoyl-[acyl-carrier protein] reductase II: fabK (A20_1541c).
Step 5: Butyryl-[acp] + Malonyl-[acyl-carrier protein] => 3-Oxohexanoyl-[acp]. Butyryl-[acp] + Malonyl-[acyl-carrier protein] <=> 3-Oxohexanoyl-[acp] + CO2 + Acyl-carrier protein (R04952, EC 2.3.1.179). Catalysed by 3-oxoacyl-[acyl-carrier-protein] synthase II: fabF.
Step 6: 3-Oxohexanoyl-[acp] <=> (3R)-3-Hydroxyhexanoyl-[acyl-carrier protein]. (3R)-3-Hydroxyhexanoyl-[acyl-carrier protein] + NADP+ <=> 3-Oxohexanoyl-[acp] + NADPH + H+ (R04953, EC 1.1.1.100). Catalysed by 3-oxoacyl-[acyl-carrier protein] reductase: fabG, fabG2.
Step 7: (3R)-3-Hydroxyhexanoyl-[acyl-carrier protein] <=> trans-Hex-2-enoyl-[acp]. (3R)-3-Hydroxyhexanoyl-[acyl-carrier protein] <=> trans-Hex-2-enoyl-[acp] + H2O (R04954, EC 4.2.1.59). Catalysed by 3-hydroxyacyl-[acyl-carrier-protein] dehydratase: fabZ.
Step 8: trans-Hex-2-enoyl-[acp] <=> Hexanoyl-[acp]. Hexanoyl-[acp] + NAD+ <=> trans-Hex-2-enoyl-[acp] + NADH + H+ (R04955, EC 1.3.1.9). Catalysed by enoyl-[acyl-carrier protein] reductase II: fabK.
Step 9: Hexanoyl-[acp] + Malonyl-[acyl-carrier protein] => 3-Oxooctanoyl-[acp]. Hexanoyl-[acp] + Malonyl-[acyl-carrier protein] <=> 3-Oxooctanoyl-[acp] + CO2 + Acyl-carrier protein (R04957, EC 2.3.1.179). Catalysed by 3-oxoacyl-[acyl-carrier-protein] synthase II: fabF.
Step 10: 3-Oxooctanoyl-[acp] <=> (3R)-3-Hydroxyoctanoyl-[acyl-carrier protein]. (3R)-3-Hydroxyoctanoyl-[acyl-carrier protein] + NADP+ <=> 3-Oxooctanoyl-[acp] + NADPH + H+ (R04536, EC 1.1.1.100). Catalysed by 3-oxoacyl-[acyl-carrier protein] reductase: fabG, fabG2.
Step 11: (3R)-3-Hydroxyoctanoyl-[acyl-carrier protein] <=> trans-Oct-2-enoyl-[acp]. (3R)-3-Hydroxyoctanoyl-[acyl-carrier protein] <=> trans-Oct-2-enoyl-[acp] + H2O (R04537, EC 4.2.1.59). Catalysed by 3-hydroxyacyl-[acyl-carrier-protein] dehydratase: fabZ.
Step 12: trans-Oct-2-enoyl-[acp] <=> Octanoyl-[acp]. Octanoyl-[acp] + NAD+ <=> trans-Oct-2-enoyl-[acp] + NADH + H+ (R04958, EC 1.3.1.9). Catalysed by enoyl-[acyl-carrier protein] reductase II: fabK.
Step 13: Octanoyl-[acp] + Malonyl-[acyl-carrier protein] => 3-Oxodecanoyl-[acp]. Octanoyl-[acp] + Malonyl-[acyl-carrier protein] <=> 3-Oxodecanoyl-[acp] + CO2 + Acyl-carrier protein (R04960, EC 2.3.1.179). Catalysed by 3-oxoacyl-[acyl-carrier-protein] synthase II: fabF.
Step 14: 3-Oxodecanoyl-[acp] <=> (3R)-3-Hydroxydecanoyl-[acyl-carrier protein]. (3R)-3-Hydroxydecanoyl-[acyl-carrier protein] + NADP+ <=> 3-Oxodecanoyl-[acp] + NADPH (R04534, EC 1.1.1.100). Catalysed by 3-oxoacyl-[acyl-carrier protein] reductase: fabG, fabG2.
Step 15: (3R)-3-Hydroxydecanoyl-[acyl-carrier protein] <=> trans-Dec-2-enoyl-[acp]. (3R)-3-Hydroxydecanoyl-[acyl-carrier protein] <=> trans-Dec-2-enoyl-[acp] + H2O (R04535, EC 4.2.1.59). Catalysed by 3-hydroxyacyl-[acyl-carrier-protein] dehydratase: fabZ.
Step 16: trans-Dec-2-enoyl-[acp] <=> Decanoyl-[acp]. Decanoyl-[acp] + NAD+ <=> trans-Dec-2-enoyl-[acp] + NADH + H+ (R04961, EC 1.3.1.9). Catalysed by enoyl-[acyl-carrier protein] reductase II: fabK.
Step 17: Decanoyl-[acp] + Malonyl-[acyl-carrier protein] => 3-Oxododecanoyl-[acp]. Decanoyl-[acp] + Malonyl-[acyl-carrier protein] <=> 3-Oxododecanoyl-[acp] + CO2 + Acyl-carrier protein (R04963, EC 2.3.1.179). Catalysed by 3-oxoacyl-[acyl-carrier-protein] synthase II: fabF.
Step 18: 3-Oxododecanoyl-[acp] <=> (3R)-3-Hydroxydodecanoyl-[acyl-carrier protein]. (3R)-3-Hydroxydodecanoyl-[acyl-carrier protein] + NADP+ <=> 3-Oxododecanoyl-[acp] + NADPH + H+ (R04964, EC 1.1.1.100). Catalysed by 3-oxoacyl-[acyl-carrier protein] reductase: fabG, fabG2.
Step 19: (3R)-3-Hydroxydodecanoyl-[acyl-carrier protein] <=> trans-Dodec-2-enoyl-[acp]. (3R)-3-Hydroxydodecanoyl-[acyl-carrier protein] <=> trans-Dodec-2-enoyl-[acp] + H2O (R04965, EC 4.2.1.59). Catalysed by 3-hydroxyacyl-[acyl-carrier-protein] dehydratase: fabZ.
Step 20: trans-Dodec-2-enoyl-[acp] <=> Dodecanoyl-[acyl-carrier protein]. Dodecanoyl-[acyl-carrier protein] + NAD+ <=> trans-Dodec-2-enoyl-[acp] + NADH + H+ (R04724, EC 1.3.1.9). Catalysed by enoyl-[acyl-carrier protein] reductase II: fabK.
Step 21: Dodecanoyl-[acyl-carrier protein] + Malonyl-[acyl-carrier protein] => 3-Oxotetradecanoyl-[acp]. Dodecanoyl-[acyl-carrier protein] + Malonyl-[acyl-carrier protein] <=> 3-Oxotetradecanoyl-[acp] + CO2 + Acyl-carrier protein (R04726, EC 2.3.1.179). Catalysed by 3-oxoacyl-[acyl-carrier-protein] synthase II: fabF.
Step 22: 3-Oxotetradecanoyl-[acp] <=> (3R)-3-Hydroxytetradecanoyl-[acyl-carrier protein]. (3R)-3-Hydroxytetradecanoyl-[acyl-carrier protein] + NADP+ <=> 3-Oxotetradecanoyl-[acp] + NADPH + H+ (R04566, EC 1.1.1.100). Catalysed by 3-oxoacyl-[acyl-carrier protein] reductase: fabG, fabG2.
Step 23: (3R)-3-Hydroxytetradecanoyl-[acyl-carrier protein] <=> trans-Tetradec-2-enoyl-[acp]. (3R)-3-Hydroxytetradecanoyl-[acyl-carrier protein] <=> trans-Tetradec-2-enoyl-[acp] + H2O (R04568, EC 4.2.1.59). Catalysed by 3-hydroxyacyl-[acyl-carrier-protein] dehydratase: fabZ.
Step 24: trans-Tetradec-2-enoyl-[acp] <=> Tetradecanoyl-[acp]. Tetradecanoyl-[acp] + NAD+ <=> trans-Tetradec-2-enoyl-[acp] + NADH + H+ (R04966, EC 1.3.1.9). Catalysed by enoyl-[acyl-carrier protein] reductase II: fabK.
Step 25: Tetradecanoyl-[acp] + Malonyl-[acyl-carrier protein] => 3-Oxohexadecanoyl-[acp]. Tetradecanoyl-[acp] + Malonyl-[acyl-carrier protein] <=> 3-Oxohexadecanoyl-[acp] + CO2 + Acyl-carrier protein (R04968, EC 2.3.1.179). Catalysed by 3-oxoacyl-[acyl-carrier-protein] synthase II: fabF.
Step 26: 3-Oxohexadecanoyl-[acp] <=> (3R)-3-Hydroxypalmitoyl-[acyl-carrier protein]. (3R)-3-Hydroxypalmitoyl-[acyl-carrier protein] + NADP+ <=> 3-Oxohexadecanoyl-[acp] + NADPH + H+ (R04543, EC 1.1.1.100). Catalysed by 3-oxoacyl-[acyl-carrier protein] reductase: fabG, fabG2.
Step 27: (3R)-3-Hydroxypalmitoyl-[acyl-carrier protein] <=> trans-Hexadec-2-enoyl-[acp]. (3R)-3-Hydroxypalmitoyl-[acyl-carrier protein] <=> trans-Hexadec-2-enoyl-[acp] + H2O (R04544, EC 4.2.1.59). Catalysed by 3-hydroxyacyl-[acyl-carrier-protein] dehydratase: fabZ.
Step 28: trans-Hexadec-2-enoyl-[acp] <=> Hexadecanoyl-[acp]. Hexadecanoyl-[acp] + NAD+ <=> trans-Hexadec-2-enoyl-[acp] + NADH + H+ (R04969, EC 1.3.1.9). Catalysed by enoyl-[acyl-carrier protein] reductase II: fabK.

Fatty acid biosynthesis, initiation (module M00082, complete in this genome)
Step 1: Acetyl-CoA <=> Malonyl-CoA. ATP + Acetyl-CoA + HCO3- <=> ADP + Orthophosphate + Malonyl-CoA (R00742, EC 6.4.1.2). Catalysed by acetyl-CoA carboxylase, biotin carboxylase subunit: accC (A20_1535c); acetyl-CoA carboxylase carboxyl transferase subunit alpha: accA (A20_1533c); acetyl-CoA carboxylase carboxyl transferase subunit beta: accD (A20_1534c); acetyl-CoA carboxylase biotin carboxyl carrier protein: accB (A20_1537c).
Step 2: Malonyl-CoA => Malonyl-[acyl-carrier protein]. Malonyl-CoA + Acyl-carrier protein <=> CoA + Malonyl-[acyl-carrier protein] (R01626, EC 2.3.1.39). Catalysed by [acyl-carrier-protein] S-malonyltransferase: fabD (A20_1540c).
Step 3: From the substrate of step 1: Acetyl-CoA => Acetyl-[acyl-carrier protein]. Reaction R01624. No gene is listed for this step.
Step 4: Acetyl-[acyl-carrier protein] + Malonyl-[acyl-carrier protein] => Acetoacetyl-[acp]. Reaction R04355 (fabF), as in step 1 of module M00083.
Alternative to steps 3-4: Acetyl-CoA + Malonyl-[acyl-carrier protein] => Acetoacetyl-[acp]. Acetyl-CoA + Malonyl-[acyl-carrier protein] <=> Acetoacetyl-[acp] + CoA + CO2 (R10707, EC 2.3.1.180). Catalysed by 3-oxoacyl-[acyl-carrier-protein] synthase III: fabH (A20_1543c).

Further reactions
Hexadecanoic acid => Palmitoyl-CoA. ATP + Hexadecanoic acid + CoA <=> AMP + Palmitoyl-CoA + Diphosphate (R01280, EC 6.2.1.3). Catalysed by long-chain-fatty-acid---CoA ligase: A20_0478.
Acyl-[acyl-carrier protein] + Malonyl-[acyl-carrier protein] => 3-Oxoacyl-[acyl-carrier protein]. Acyl-[acyl-carrier protein] + Malonyl-[acyl-carrier protein] <=> 3-Oxoacyl-[acyl-carrier protein] + CO2 + Acyl-carrier protein (R02768, EC 2.3.1.179). Catalysed by 3-oxoacyl-[acyl-carrier-protein] synthase II: fabF.
3-Oxoacyl-[acyl-carrier protein] <=> (3R)-3-Hydroxyacyl-[acyl-carrier protein]. (3R)-3-Hydroxyacyl-[acyl-carrier protein] + NADP+ <=> 3-Oxoacyl-[acyl-carrier protein] + NADPH + H+ (R02767, EC 1.1.1.100). Catalysed by 3-oxoacyl-[acyl-carrier protein] reductase: fabG, fabG2.
(3R)-3-Hydroxyacyl-[acyl-carrier protein] <=> trans-2,3-Dehydroacyl-[acyl-carrier protein]. (3R)-3-Hydroxyacyl-[acyl-carrier protein] <=> trans-2,3-Dehydroacyl-[acyl-carrier protein] + H2O (R10208, EC 4.2.1.59). Catalysed by 3-hydroxyacyl-[acyl-carrier-protein] dehydratase: fabZ.
trans-2,3-Dehydroacyl-[acyl-carrier protein] <=> Acyl-[acyl-carrier protein]. Acyl-[acyl-carrier protein] + NAD+ <=> trans-2,3-Dehydroacyl-[acyl-carrier protein] + NADH + H+ (R01403, EC 1.3.1.9). Catalysed by enoyl-[acyl-carrier protein] reductase II: fabK.
Hexadecanoyl-[acp] + Malonyl-[acyl-carrier protein] => 3-Oxostearoyl-[acp]. Hexadecanoyl-[acp] + Malonyl-[acyl-carrier protein] <=> 3-Oxostearoyl-[acp] + Acyl-carrier protein + CO2 (R07762, EC 2.3.1.179). Catalysed by 3-oxoacyl-[acyl-carrier-protein] synthase II: fabF.
3-Oxostearoyl-[acp] <=> (3R)-3-Hydroxyoctadecanoyl-[acyl-carrier protein]. 3-Oxostearoyl-[acp] + NADPH + H+ <=> (3R)-3-Hydroxyoctadecanoyl-[acyl-carrier protein] + NADP+ (R07763, EC 1.1.1.100). Catalysed by 3-oxoacyl-[acyl-carrier protein] reductase: fabG, fabG2.
(3R)-3-Hydroxyoctadecanoyl-[acyl-carrier protein] <=> (2E)-Octadecenoyl-[acp]. (3R)-3-Hydroxyoctadecanoyl-[acyl-carrier protein] <=> (2E)-Octadecenoyl-[acp] + H2O (R07764, EC 2.3.1.-, 4.2.1.-). Catalysed by 3-hydroxyacyl-[acyl-carrier-protein] dehydratase: fabZ.
(2E)-Octadecenoyl-[acp] <=> Octadecanoyl-[acyl-carrier protein]. (2E)-Octadecenoyl-[acp] + NADH + H+ <=> Octadecanoyl-[acyl-carrier protein] + NAD+ (R07765, EC 1.3.1.9). Catalysed by enoyl-[acyl-carrier protein] reductase II: fabK.
trans-Dec-2-enoyl-[acp] <=> cis-Dec-3-enoyl-[acp] (R07639, EC 5.3.3.14). Catalysed by trans-2-decenoyl-[acyl-carrier protein] isomerase: phaB (A20_1545c).
Long-chain fatty acid => Long-chain acyl-CoA. ATP + Long-chain fatty acid + CoA <=> AMP + Diphosphate + Long-chain acyl-CoA (R00390, EC 6.2.1.3). Catalysed by long-chain-fatty-acid---CoA ligase: A20_0478.

Compounds on the reference map, across all species
Acetyl-CoA; Malonyl-CoA; Palmitoyl-CoA; Acyl-[acyl-carrier protein]; Acyl-carrier protein; Hexadecanoic acid; Malonate; Long-chain fatty acid; 3-Oxoacyl-[acyl-carrier protein]; trans-2,3-Dehydroacyl-[acyl-carrier protein]; (9Z)-Octadecenoic acid; Oleoyl-[acyl-carrier protein]; Malonyl-[acyl-carrier protein]; (3R)-3-Hydroxyacyl-[acyl-carrier protein]; Octadecanoic acid; Decanoic acid; Dodecanoic acid; Long-chain acyl-CoA; Acetyl-[acyl-carrier protein]; Octadecanoyl-[acyl-carrier protein]; cis-Dec-3-enoyl-[acp]; But-2-enoyl-[acyl-carrier protein]; (3R)-3-Hydroxybutanoyl-[acyl-carrier protein]; (3R)-3-Hydroxydecanoyl-[acyl-carrier protein]; (3R)-3-Hydroxyoctanoyl-[acyl-carrier protein]; (3R)-3-Hydroxypalmitoyl-[acyl-carrier protein]; (3R)-3-Hydroxytetradecanoyl-[acyl-carrier protein]; Dodecanoyl-[acyl-carrier protein]; Acetoacetyl-[acp]; Butyryl-[acp]; 3-Oxohexanoyl-[acp]; (3R)-3-Hydroxyhexanoyl-[acyl-carrier protein]; trans-Hex-2-enoyl-[acp]; Hexanoyl-[acp]; 3-Oxooctanoyl-[acp]; trans-Oct-2-enoyl-[acp]; Octanoyl-[acp]; 3-Oxodecanoyl-[acp]; trans-Dec-2-enoyl-[acp]; Decanoyl-[acp]; 3-Oxododecanoyl-[acp]; (3R)-3-Hydroxydodecanoyl-[acyl-carrier protein]; trans-Dodec-2-enoyl-[acp]; 3-Oxotetradecanoyl-[acp]; trans-Tetradec-2-enoyl-[acp]; Tetradecanoyl-[acp]; 3-Oxohexadecanoyl-[acp]; trans-Hexadec-2-enoyl-[acp]; Hexadecanoyl-[acp]; Octanoic acid; Tetradecanoic acid; (9Z)-Hexadecenoic acid; 3-Oxostearoyl-[acp]; (3R)-3-Hydroxyoctadecanoyl-[acyl-carrier protein]; (2E)-Octadecenoyl-[acp]; Hexadecenoyl-[acyl-carrier protein]; Long-chain acyl-[acyl-carrier protein]; n-7 Unsaturated acyl-[acyl-carrier protein]

Modules complete in this genome
beta-Oxidation, acyl-CoA synthesis (M00086)
Fatty acid biosynthesis, initiation (M00082)
Fatty acid biosynthesis, elongation (M00083)

Related pathways
Citrate cycle (TCA cycle); Fatty acid degradation; Glycerolipid metabolism; Glycerophospholipid metabolism; Pyruvate metabolism; Lipoic acid metabolism
